Bacteroides sp. 9_1_42FAA (cgj-tang/MAMBO_MCMC_run): Arginine and proline metabolism
Organism: Bacteroides sp.
24 reactions and 28 genes.
The model file names no subsystems; reactions are grouped by the subsystem or pathway that their identifiers have in BiGG, VMH, KEGG or MetaCyc, so a group may be only a fragment of its pathway.

- N(2)-acetyl-L-ornithine + 2-Oxoglutarate <=> 2-acetamido-5-oxopentanoate + L-glutamate(1-) in the cytosol. acetylornithine transaminase (EC 2.6.1.11), encoded by 457395.6.peg.1366 [g45].
- 2-acetamido-5-oxopentanoate + NADP+ + phosphate <=> N-acetyl-L-gamma-glutamyl phosphate(3-) + H+ + NADPH in the cytosol. N-acetyl-g-glutamyl-phosphate reductase (EC 1.2.1.38), encoded by 457395.6.peg.1365 [g74].
- Acetyl-CoA + L-glutamate(1-) => N-acetyl-L-glutamate(2-) + CoA + H+ in the cytosol. N-acetylglutamate synthase (EC 2.3.1.1), encoded by 457395.6.peg.1363 [g34].
- N-acetyl-L-glutamate(2-) + ATP => N-acetyl-L-gamma-glutamyl phosphate(3-) + ADP in the cytosol. acetylglutamate kinase (EC 2.7.2.8), encoded by 457395.6.peg.3109 [g33].
- ATP + L-glutamate(1-) => ADP + L-Glutamate 5-phosphate in the cytosol. glutamate 5-kinase (EC 2.7.2.11), encoded by 457395.6.peg.4011 [g340].
- L-Glutamate 5-phosphate + H+ + NADPH <=> L-Glutamate 5-semialdehyde + NADP+ + phosphate in the cytosol. Glutamate-5-semialdehyde dehydrogenase, reversible (EC 1.2.1.41), encoded by 457395.6.peg.4010 [g307].
- L-Glutamate 5-semialdehyde => 1-Pyrroline-5-carboxylate + H2O + H+ in the cytosol. L-glutamate 5-semialdehyde dehydratase (spontaneous) (EC 2.4.1.38), no gene assigned.
- 1-Pyrroline-5-carboxylate + 2 H2O + NAD+ => L-glutamate(1-) + H+ + NADH in the cytosol. 1-pyrroline-5-carboxylate dehydrogenase (EC 1.5.1.12), encoded by 0000000.0.peg.3707 [g543].
- NADP+ + L-proline <=> 1-Pyrroline-5-carboxylate + 2 H+ + NADPH in the cytosol. L-ProlineNADP+ 5-oxidoreductase (EC 1.5.1.2), encoded by 457395.6.peg.1367 [g544].
- N(omega)-(L-Arginino)succinate <=> L-argininium(1+) + Fumarate in the cytosol. argininosuccinate lyase (EC 4.3.2.1), encoded by 457395.6.peg.4320 [g68] or 457395.6.peg.970 [g128].
- L-argininium(1+) + H+ => agmatinium(2+) + CO2 in the cytosol. arginine decarboxylase (EC 4.1.1.19), encoded by 0000000.0.peg.3108 [g126].
- agmatinium(2+) + H2O => N-Carbamoylputrescine + Ammonium in the cytosol. Agmantine deiminase (EC 3.5.3.12), encoded by 0000000.0.peg.2774 [g73].
- H2O + 2 H+ + N-Carbamoylputrescine => CO2 + Ammonium + Putrescine in the cytosol. N-Carbamoylputrescine amidase (EC 3.5.1.53), encoded by 0000000.0.peg.2775 [g514].
- 2 ATP + L-glutamine + H2O + Bicarbonate => 2 ADP + Carbamoyl phosphate + L-glutamate(1-) + 2 H+ + phosphate in the cytosol. carbamoyl-phosphate synthase (glutamine-hydrolysing) (EC 6.3.5.5), encoded by (457395.6.peg.276 [g173] and 457395.6.peg.277 [g174]) or 457395.6.peg.4576 [g175].
- N(2)-acetyl-L-ornithine + Carbamoyl phosphate => N-Acetyl-L-citrulline + phosphate in the cytosol. N-acetylornithine carbamoyltransferase (EC 2.1.3.9), encoded by 457395.6.peg.4009 [g41].
- Carbamoyl phosphate + Ornithine <=> L-citrulline + H+ + phosphate in the cytosol. ornithine carbamoyltransferase (EC 2.1.3.3), encoded by 0000000.0.peg.4009 [g532].
- 2-Oxoglutarate + erythro-4-hydroxy-L-glutamate(1-) => 4-hydroxy-2-oxoglutarate(2-) + L-glutamate(1-) in the cytosol. L-erythro-4-Hydroxyglutamate:2-oxoglutarate aminotransferase (EC 2.6.1.1), encoded by 0000000.0.peg.133 [g267] or 0000000.0.peg.2416 [g268] or 0000000.0.peg.4082 [g269] or (0000000.0.peg.464 [g270] and 0000000.0.peg.465 [g271]) or 0000000.0.peg.634 [g272].
- 5-Methylthioadenosine + H2O => 5-Methylthio-D-ribose + Adenine in the cytosol. methylthioadenosine nucleosidase (EC 3.2.2.16), encoded by 0000000.0.peg.932 [g75].
- 2-Oxoglutarate + Ornithine => L-Glutamate 5-semialdehyde + L-glutamate(1-) in the cytosol. ornithine transaminase (EC 2.6.1.13), encoded by 0000000.0.peg.2447 [g540].
- NAD+ + L-proline => 1-Pyrroline-5-carboxylate + 2 H+ + NADH in the cytosol. L-ProlineNAD+ 5-oxidoreductase (EC 1.5.1.2), encoded by 0000000.0.peg.1367 [g605].
- FAD + L-proline => 1-Pyrroline-5-carboxylate + FADH2 + H+ in the cytosol. Proline dehydrogenase (EC 1.5.99.8), encoded by 0000000.0.peg.3707 [g543].
- trans-4-hydroxy-L-proline + FAD <=> L-1-Pyrroline-3-hydroxy-5-carboxylate + FADH2 + H+ in the cytosol. Proline dehydrogenase (trans-4-Hydroxy-L-proline) (EC 1.5.99.8), encoded by 0000000.0.peg.3707 [g543].
- Acetyl-CoA + Spermidine => N(1)-acetylspermidinium(2+) + CoA + H+ in the cytosol. Spermidine acetyltransferase (EC 2.3.1.57), encoded by 0000000.0.peg.2063 [g661].
- Acetyl-CoA + Spermidine => CoA + H+ + N(8)-acetylspermidinium(2+) in the cytosol. Spermidine acetyltransferase (N8) (EC 2.3.1.57), encoded by 0000000.0.peg.2063 [g661].

Genes: 457395.6.peg.3109, 457395.6.peg.1363, 457395.6.peg.4009, 457395.6.peg.1366, 0000000.0.peg.2774, 457395.6.peg.1365, 0000000.0.peg.3108, 457395.6.peg.4320, 457395.6.peg.970, 457395.6.peg.276, 457395.6.peg.277, 457395.6.peg.4576, 0000000.0.peg.133, 0000000.0.peg.2416, 0000000.0.peg.4082, 0000000.0.peg.464, 0000000.0.peg.465, 0000000.0.peg.634, 457395.6.peg.4010, 457395.6.peg.4011, 0000000.0.peg.932, 0000000.0.peg.2775, 0000000.0.peg.4009, 0000000.0.peg.2447, 0000000.0.peg.3707, 457395.6.peg.1367, 0000000.0.peg.1367, 0000000.0.peg.2063